EMBL GEMs Methylobacterium populi BJ001: Purine and Pyrimidine Biosynthesis
Organism: Methylobacterium populi BJ001
20 reactions and 22 genes.
The model file names no subsystems; reactions are grouped by the subsystem or pathway that their identifiers have in BiGG, VMH, KEGG or MetaCyc, so a group may be only a fragment of its pathway.

1. Adenylosuccinate synthase, EC 6.3.4.4
   L-Aspartate + GTP + IMP → N6-(1,2-Dicarboxyethyl)-AMP + GDP + 2 H+ + Phosphate  (cytosol)
   Genes: MPOP_RS04700

2. Adenylsuccinate lyase, EC 4.3.2.2
   N6-(1,2-Dicarboxyethyl)-AMP ⇌ AMP + Fumarate  (cytosol)
   Genes: purB

3. Adenylosuccinate lyase, EC 4.3.2.2
   (S)-2-[5-Amino-1-(5-phospho-D-ribosyl)imidazole-4-carboxamido]succinate ⇌ 5-Amino-1-(5-Phospho-D-ribosyl)imidazole-4-carboxamide + Fumarate  (cytosol)
   Genes: purB

4. Phosphoribosylaminoimidazolecarboxamide formyltransferase, EC 2.1.2.3
   10-Formyltetrahydrofolate + 5-Amino-1-(5-Phospho-D-ribosyl)imidazole-4-carboxamide ⇌ 5-Formamido-1-(5-phospho-D-ribosyl)imidazole-4-carboxamide + 5,6,7,8-Tetrahydrofolate  (cytosol)
   Genes: purH

5. IMP cyclohydrolase, EC 3.5.4.10
   H2O + IMP ⇌ 5-Formamido-1-(5-phospho-D-ribosyl)imidazole-4-carboxamide  (cytosol)
   Genes: purH

6. Phosphoribosylglycinamide formyltransferase, EC 2.1.2.2
   10-Formyltetrahydrofolate + N1-(5-Phospho-D-ribosyl)glycinamide ⇌ N2-Formyl-N1-(5-phospho-D-ribosyl)glycinamide + H+ + 5,6,7,8-Tetrahydrofolate  (cytosol)
   Genes: MPOP_RS04945 or purN

7. Phosphoribosylformylglycinamidine synthase, EC 6.3.5.3
   ATP + N2-Formyl-N1-(5-phospho-D-ribosyl)glycinamide + L-Glutamine + H2O → ADP + 2-(Formamido)-N1-(5-phospho-D-ribosyl)acetamidine + L-Glutamate + H+ + Phosphate  (cytosol)
   Genes: purL or purQ or (purL and purQ)

8. Phosphoribosylaminoimidazole synthase, EC 6.3.3.1
   ATP + 2-(Formamido)-N1-(5-phospho-D-ribosyl)acetamidine → ADP + 5-amino-1-(5-phospho-D-ribosyl)imidazole + 2 H+ + Phosphate  (cytosol)
   Genes: purM

9. Aspartate carbamoyltransferase, EC 2.1.3.2
   L-Aspartate + Carbamoyl phosphate → N-Carbamoyl-L-aspartate + H+ + Phosphate  (cytosol)
   Genes: MPOP_RS17465

10. Dihydroorotase, EC 3.5.2.3
   (S)-Dihydroorotate + H2O ⇌ N-Carbamoyl-L-aspartate + H+  (cytosol)
   Genes: MPOP_RS17470 or MPOP_RS23825

11. CTP synthase (glutamine), EC 6.3.4.2
   ATP + L-Glutamine + H2O + UTP → ADP + CTP + L-Glutamate + 2 H+ + Phosphate  (cytosol)
   Genes: MPOP_RS25715

12. Dihydoorotic acid dehydrogenase (quinone8)
   (S)-Dihydroorotate + Ubiquinone-8 → Orotate + Ubiquinol-8  (cytosol)

13. Orotate phosphoribosyltransferase, EC 2.4.2.10
   Orotidine 5'-phosphate + Diphosphate ⇌ Orotate + 5-Phospho-alpha-D-ribose 1-diphosphate  (cytosol)
   Genes: pyrE

14. Glutamine phosphoribosyldiphosphate amidotransferase, EC 2.4.2.14
   L-Glutamine + H2O + 5-Phospho-alpha-D-ribose 1-diphosphate → L-Glutamate + Diphosphate + 5-Phospho-beta-D-ribosylamine  (cytosol)
   Genes: purF

15. Phosphoribosylglycinamide synthase, EC 6.3.4.13
   ATP + Glycine + 5-Phospho-beta-D-ribosylamine ⇌ ADP + N1-(5-Phospho-D-ribosyl)glycinamide + H+ + Phosphate  (cytosol)
   Genes: purM or purD

16. IMP dehydrogenase, EC 1.1.1.205
   H2O + IMP + NAD+ → H+ + NADH + Xanthosine 5'-phosphate  (cytosol)
   Genes: guaB

17. GMP synthase, EC 6.3.5.2
   ATP + L-Glutamine + H2O + Xanthosine 5'-phosphate → AMP + L-Glutamate + GMP + 2 H+ + Diphosphate  (cytosol)
   Genes: MPOP_RS03450 or guaA or MPOP_RS18065

18. Guanylate kinase  GMPdATP, EC 2.7.4.8
   DATP + GMP ⇌ DADP + GDP  (cytosol)
   Genes: gmk

19. Orotidine-5'-phosphate decarboxylase, EC 4.1.1.23
   H+ + Orotidine 5'-phosphate → CO2 + UMP  (cytosol)
   Genes: pyrF

20. Phosphoribosylaminoimidazolesuccinocarboxamide synthase, EC 6.3.2.6
   5-amino-1-(5-phospho-D-ribosyl)imidazole-4-carboxylate + L-Aspartate + ATP → (S)-2-[5-Amino-1-(5-phospho-D-ribosyl)imidazole-4-carboxamido]succinate + ADP + H+ + Phosphate  (cytosol)
   Genes: purC

Genes: purB, MPOP_RS04700, purH, MPOP_RS17465, MPOP_RS25715, MPOP_RS17470, MPOP_RS23825, MPOP_RS04945, purN, gmk, purF, MPOP_RS03450, guaA, MPOP_RS18065, guaB, pyrF, pyrE, purM, purD, purC, purL, purQ